A KEGG organism pathway
Organism: Serratia proteamaculans (Prokaryotes > Bacteria > Enterobacteria > Serratia) (part 3 of 3)
Derived from the reference map by orthology, which does not show that the pathway is active here.

Further reactions:
* Phosphatidylethanolamine <=> 1,2-Diacyl-sn-glycerol. Phosphatidylethanolamine + H2O <=> 1,2-Diacyl-sn-glycerol + Ethanolamine phosphate (R02052, EC 3.1.4.3). Catalysed by phospholipase C: Spro_4198.
* ADP <=> ATP. ATP + NDP <=> ADP + Nucleoside triphosphate (R00331, EC 2.7.4.6). Catalysed by nucleoside-diphosphate kinase: Spro_3613.
* L-Glutamate 5-semialdehyde <=> L-Glutamyl 5-phosphate. L-Glutamate 5-semialdehyde + Orthophosphate + NADP+ <=> L-Glutamyl 5-phosphate + NADPH + H+ (R03313, EC 1.2.1.41). Catalysed by glutamate-5-semialdehyde dehydrogenase: Spro_0968.
* N-Acetyl-L-glutamate 5-semialdehyde <=> N-Acetyl-L-glutamate 5-phosphate. N-Acetyl-L-glutamate 5-semialdehyde + Orthophosphate + NADP+ <=> N-Acetyl-L-glutamate 5-phosphate + NADPH + H+ (R03443, EC 1.2.1.38). Catalysed by N-acetyl-gamma-glutamyl-phosphate reductase: Spro_4781.
* L-Ornithine <=> Putrescine. L-Ornithine <=> Putrescine + CO2 (R00670, EC 4.1.1.17). Catalysed by ornithine decarboxylase: Spro_0509, Spro_4047.
* S-Adenosylmethioninamine + Putrescine <=> Spermidine. S-Adenosylmethioninamine + Putrescine <=> 5'-Methylthioadenosine + Spermidine (R01920, EC 2.5.1.16). Catalysed by spermidine synthase: Spro_4001.
* sn-Glycerol 3-phosphate <=> Glycerone phosphate. sn-Glycerol 3-phosphate + NAD+ <=> Glycerone phosphate + NADH + H+ (R00842, EC 1.1.1.94). Catalysed by glycerol-3-phosphate dehydrogenase (NAD(P)+): Spro_4815.
* sn-Glycerol 3-phosphate <=> Glycerone phosphate. sn-Glycerol 3-phosphate + NADP+ <=> Glycerone phosphate + NADPH + H+ (R00844, EC 1.1.1.94). Catalysed by glycerol-3-phosphate dehydrogenase (NAD(P)+): Spro_4815.
* sn-Glycerol 3-phosphate <=> Glycerone phosphate. sn-Glycerol 3-phosphate + FAD <=> Glycerone phosphate + FADH2 (R00848, EC 1.1.5.3). Catalysed by glycerol-3-phosphate dehydrogenase: Spro_0200, Spro_2696, Spro_4642; glycerol-3-phosphate dehydrogenase subunit B: Spro_0201; glycerol-3-phosphate dehydrogenase subunit C: Spro_0202.
* sn-Glycerol 3-phosphate <=> 1-Acyl-sn-glycerol 3-phosphate. sn-Glycerol 3-phosphate + Acyl-CoA <=> 1-Acyl-sn-glycerol 3-phosphate + CoA (R00851, EC 2.3.1.15). Catalysed by glycerol-3-phosphate O-acyltransferase: Spro_4462.
* sn-Glycerol 3-phosphate <=> 1-Acyl-sn-glycerol 3-phosphate. Acyl phosphate + sn-Glycerol 3-phosphate <=> 1-Acyl-sn-glycerol 3-phosphate + Orthophosphate (R12241, EC 2.3.1.275). Catalysed by acyl phosphate:glycerol-3-phosphate acyltransferase: Spro_4296.
* D-Ribulose 5-phosphate <=> D-Xylulose 5-phosphate (R01529, EC 5.1.3.1). Catalysed by ribulose-phosphate 3-epimerase: Spro_4601.
* 2-Polyprenyl-6-methoxyphenol <=> 2-Polyprenyl-6-methoxy-1,4-benzoquinone. 2-Polyprenyl-6-methoxyphenol + Oxygen <=> 2-Polyprenyl-6-methoxy-1,4-benzoquinone + H2O (R08773, EC 1.14.13.-). Catalysed by 2-octaprenyl-6-methoxyphenol hydroxylase: Spro_3918.
* 2-Polyprenyl-6-methoxy-1,4-benzoquinone <=> 2-Polyprenyl-3-methyl-6-methoxy-1,4-benzoquinone. 2-Polyprenyl-6-methoxy-1,4-benzoquinone + S-Adenosyl-L-methionine <=> 2-Polyprenyl-3-methyl-6-methoxy-1,4-benzoquinone + S-Adenosyl-L-homocysteine (R08774). Catalysed by demethylmenaquinone methyltransferase / 2-methoxy-6-polyprenyl-1,4-benzoquinol methylase: Spro_0248.
* 2-Polyprenyl-3-methyl-6-methoxy-1,4-benzoquinone <=> 2-Polyprenyl-3-methyl-5-hydroxy-6-methoxy-1,4-benzoquinone. 2-Polyprenyl-3-methyl-6-methoxy-1,4-benzoquinone + Reduced acceptor + Oxygen <=> 2-Polyprenyl-3-methyl-5-hydroxy-6-methoxy-1,4-benzoquinone + Acceptor + H2O (R08775, EC 1.14.13.-). Catalysed by 3-demethoxyubiquinol 3-hydroxylase: Spro_1221.
* D-Fructose 6-phosphate <=> D-Fructose 1,6-bisphosphate. ATP + D-Fructose 6-phosphate <=> ADP + D-Fructose 1,6-bisphosphate (R00756, EC 2.7.1.11). Catalysed by 6-phosphofructokinase 1: Spro_2258, Spro_4807.
* D-Fructose 1,6-bisphosphate <=> Glycerone phosphate + D-Glyceraldehyde 3-phosphate (R01068, EC 4.1.2.13). Catalysed by fructose-bisphosphate aldolase, class II: Spro_1033, Spro_2255, Spro_3944; fructose-bisphosphate aldolase, class I: Spro_3568.
* D-Glyceraldehyde 3-phosphate <=> Glycerone phosphate (R01015, EC 5.3.1.1). Catalysed by triosephosphate isomerase (TIM): Spro_4805.
* D-Glyceraldehyde 3-phosphate <=> 3-Phospho-D-glyceroyl phosphate. D-Glyceraldehyde 3-phosphate + Orthophosphate + NAD+ <=> 3-Phospho-D-glyceroyl phosphate + NADH + H+ (R01061, EC 1.2.1.12). Catalysed by glyceraldehyde 3-phosphate dehydrogenase (phosphorylating): Spro_2728, Spro_3119.
* D-Glyceraldehyde 3-phosphate + D-Fructose 6-phosphate <=> D-Erythrose 4-phosphate + D-Xylulose 5-phosphate. D-Fructose 6-phosphate + D-Glyceraldehyde 3-phosphate <=> D-Erythrose 4-phosphate + D-Xylulose 5-phosphate (R01067, EC 2.2.1.1). Catalysed by transketolase: Spro_3480, Spro_3954.
* D-Glyceraldehyde 3-phosphate + Sedoheptulose 7-phosphate <=> D-Xylulose 5-phosphate + D-Ribose 5-phosphate. Sedoheptulose 7-phosphate + D-Glyceraldehyde 3-phosphate <=> D-Ribose 5-phosphate + D-Xylulose 5-phosphate (R01641, EC 2.2.1.1). Catalysed by transketolase: Spro_3480, Spro_3954.
* D-Ribose 5-phosphate <=> 5-Phospho-alpha-D-ribose 1-diphosphate. ATP + D-Ribose 5-phosphate <=> AMP + 5-Phospho-alpha-D-ribose 1-diphosphate (R01049, EC 2.7.6.1). Catalysed by ribose-phosphate pyrophosphokinase: Spro_1986.
* D-Ribose 5-phosphate <=> D-Ribulose 5-phosphate (R01056, EC 5.3.1.6). Catalysed by ribose 5-phosphate isomerase A: Spro_3924.
* D-Glyceraldehyde 3-phosphate + Sedoheptulose 7-phosphate <=> D-Erythrose 4-phosphate + D-Fructose 6-phosphate. Sedoheptulose 7-phosphate + D-Glyceraldehyde 3-phosphate <=> D-Erythrose 4-phosphate + D-Fructose 6-phosphate (R08575, EC 2.2.1.2). Catalysed by transaldolase: Spro_0688, Spro_3479.
* D-Fructose 6-phosphate <=> D-Fructose 1,6-bisphosphate. D-Fructose 1,6-bisphosphate + H2O <=> D-Fructose 6-phosphate + Orthophosphate (R00762, EC 3.1.3.11). Catalysed by fructose-1,6-bisphosphatase II: Spro_4799; fructose-1,6-bisphosphatase I: Spro_0464.
* 2-Oxoadipate <=> Glutaryl-CoA. 2-Oxoadipate + CoA + NAD+ <=> Glutaryl-CoA + CO2 + NADH + H+ (R01933, EC 1.2.1.-). Catalysed by dihydrolipoyl dehydrogenase: Spro_4009, Spro_4777; 2-oxoglutarate dehydrogenase E2 component (dihydrolipoamide succinyltransferase): Spro_1268.
* Indole <=> L-Tryptophan. L-Serine + Indole <=> L-Tryptophan + H2O (R00674, EC 4.2.1.20). Catalysed by tryptophan synthase alpha chain: Spro_2672; tryptophan synthase beta chain: Spro_2671.
* S-Adenosyl-L-methionine <=> S-Adenosylmethioninamine. S-Adenosyl-L-methionine + H+ <=> S-Adenosylmethioninamine + CO2 (R00178, EC 4.1.1.50). Catalysed by S-adenosylmethionine decarboxylase: Spro_4002.
* Shikimate <=> 3-Dehydroshikimate. Shikimate + PQQ <=> 3-Dehydroshikimate + PQQH2 (R02415, EC 1.1.5.8). Catalysed by quinate dehydrogenase (quinone): Spro_2415.
* Urea <=> Urea-1-carboxylate. ATP + Urea + HCO3- <=> ADP + Orthophosphate + Urea-1-carboxylate (R00774, EC 6.3.4.6). Catalysed by urea/guanidine carboxylase: Spro_1419.
* Urea-1-carboxylate <=> CO2. Urea-1-carboxylate + H2O <=> 2 CO2 + 2 Ammonia (R00005, EC 3.5.1.54). Catalysed by allophanate hydrolase: Spro_1418.
* L-Arginine <=> Agmatine. L-Arginine <=> Agmatine + CO2 (R00566, EC 4.1.1.19). Catalysed by arginine decarboxylase: Spro_4822; arginine decarboxylase: Spro_3973.
* Agmatine <=> Putrescine. Agmatine + H2O <=> Putrescine + Urea (R01157, EC 3.5.3.11). Catalysed by agmatinase: Spro_3972.
* Agmatine <=> N-Carbamoylputrescine. Agmatine + H2O <=> N-Carbamoylputrescine + Ammonia (R01416, EC 3.5.3.12). Catalysed by agmatine deiminase: Spro_2482.
* Prephenate <=> 3-(4-Hydroxyphenyl)pyruvate. Prephenate + NAD+ <=> 3-(4-Hydroxyphenyl)pyruvate + CO2 + NADH + H+ (R01728, EC 1.3.1.12). Catalysed by chorismate mutase / prephenate dehydrogenase: Spro_0880.
* Isocitrate <=> Oxalosuccinate. Isocitrate + NADP+ <=> Oxalosuccinate + NADPH + H+ (R01899, EC 1.1.1.42). Catalysed by isocitrate dehydrogenase: Spro_2025.
* Oxalosuccinate <=> 2-Oxoglutarate. Oxalosuccinate <=> 2-Oxoglutarate + CO2 (R00268, EC 1.1.1.42). Catalysed by isocitrate dehydrogenase: Spro_2025.
* (S)-Malate <=> Oxaloacetate. (S)-Malate + Quinone <=> Oxaloacetate + Hydroquinone (R00361, EC 1.1.5.4). Catalysed by malate dehydrogenase (quinone): Spro_1524.
* (S)-Malate <=> Fumarate. (S)-Malate <=> Fumarate + H2O (R01082, EC 4.2.1.2). Catalysed by fumarate hydratase, class I: Spro_4022; fumarate hydratase, class II: Spro_2279.
* D-Glucose 1-phosphate <=> alpha-D-Glucose 6-phosphate (R00959, EC 5.4.2.2). Catalysed by phosphoglucomutase: Spro_1241.
* alpha-D-Glucose 6-phosphate <=> beta-D-Glucose 6-phosphate (R02739, EC 5.1.3.15, 5.3.1.9). Catalysed by glucose-6-phosphate 1-epimerase: Spro_2729; glucose-6-phosphate isomerase: Spro_4477; glucose-6-phosphate isomerase, archaeal: Spro_4276, Spro_4277.
* beta-D-Glucose 6-phosphate <=> D-Glucono-1,5-lactone 6-phosphate. beta-D-Glucose 6-phosphate + NADP+ <=> D-Glucono-1,5-lactone 6-phosphate + NADPH + H+ (R02736, EC 1.1.1.363, 1.1.1.49). Catalysed by glucose-6-phosphate 1-dehydrogenase: Spro_2768.
* D-Glucono-1,5-lactone 6-phosphate <=> 6-Phospho-D-gluconate. D-Glucono-1,5-lactone 6-phosphate + H2O <=> 6-Phospho-D-gluconate (R02035, EC 3.1.1.31). Catalysed by 6-phosphogluconolactonase: Spro_1307, Spro_4373.
* 6-Phospho-D-gluconate <=> D-Ribulose 5-phosphate. 6-Phospho-D-gluconate + NADP+ <=> D-Ribulose 5-phosphate + CO2 + NADPH + H+ (R01528, EC 1.1.1.44). Catalysed by 6-phosphogluconate dehydrogenase: Spro_1608.
* 6-Phospho-D-gluconate <=> D-Ribulose 5-phosphate. 6-Phospho-D-gluconate + NAD+ <=> D-Ribulose 5-phosphate + CO2 + NADH + H+ (R10221, EC 1.1.1.343). Catalysed by 6-phosphogluconate dehydrogenase: Spro_1608.
* beta-D-Glucose 6-phosphate <=> D-Glucono-1,5-lactone 6-phosphate. beta-D-Glucose 6-phosphate + NAD+ <=> D-Glucono-1,5-lactone 6-phosphate + NADH + H+ (R10907, EC 1.1.1.363). Catalysed by glucose-6-phosphate 1-dehydrogenase: Spro_2768.
* alpha-D-Glucose 6-phosphate <=> beta-D-Fructose 6-phosphate (R02740, EC 5.3.1.9). Catalysed by glucose-6-phosphate isomerase: Spro_4477; glucose-6-phosphate isomerase, archaeal: Spro_4276, Spro_4277.
* alpha-D-Glucose 6-phosphate <=> D-Fructose 6-phosphate (R13199, EC 5.3.1.9). Catalysed by glucose-6-phosphate isomerase: Spro_4477; glucose-6-phosphate isomerase, archaeal: Spro_4276, Spro_4277.
* D-Glucose 1-phosphate <=> D-Glucose 6-phosphate (R08639, EC 5.4.2.2). Catalysed by phosphoglucomutase: Spro_1241.
* D-Glucose 6-phosphate <=> D-Glucose. ATP + D-Glucose <=> ADP + D-Glucose 6-phosphate (R00299, EC 2.7.1.2). Catalysed by glucokinase: Spro_3407.
* D-Glucose <=> D-Glucono-1,5-lactone. D-Glucose + Quinone <=> D-Glucono-1,5-lactone + Hydroquinone (R00305, EC 1.1.5.9). Catalysed by glucose dehydrogenase: Spro_2086, Spro_2333.
* D-Glucono-1,5-lactone <=> D-Gluconic acid. D-Glucono-1,5-lactone + H2O <=> D-Gluconic acid (R01519, EC 3.1.1.17). Catalysed by gluconolactonase: Spro_3932.
* D-Gluconic acid <=> 6-Phospho-D-gluconate. ATP + D-Gluconic acid <=> ADP + 6-Phospho-D-gluconate (R01737, EC 2.7.1.12). Catalysed by gluconokinase: Spro_4497, Spro_4650.
* D-Glucose <=> D-Glucono-1,5-lactone. D-Glucose + Ubiquinone <=> D-Glucono-1,5-lactone + Ubiquinol (R06620, EC 1.1.5.2). Catalysed by quinoprotein glucose dehydrogenase: Spro_3100, Spro_4849.
* D-Glucose 6-phosphate <=> D-Fructose 6-phosphate (R00771, EC 5.3.1.9). Catalysed by glucose-6-phosphate isomerase: Spro_4477; glucose-6-phosphate isomerase, archaeal: Spro_4276, Spro_4277.
* 1D-myo-Inositol 3-phosphate <=> myo-Inositol. 1D-myo-Inositol 3-phosphate + H2O <=> myo-Inositol + Orthophosphate (R01187, EC 3.1.3.25). Catalysed by myo-inositol-1(or 4)-monophosphatase: Spro_3118, Spro_3630.
* myo-Inositol <=> 2,4,6/3,5-Pentahydroxycyclohexanone. myo-Inositol + NAD+ <=> 2,4,6/3,5-Pentahydroxycyclohexanone + NADH + H+ (R01183, EC 1.1.1.18). Catalysed by myo-inositol 2-dehydrogenase / D-chiro-inositol 1-dehydrogenase: Spro_2393, Spro_4658.
* Starch <=> D-Glucose 1-phosphate. Starch + Orthophosphate <=> Amylose + D-Glucose 1-phosphate (R02111, EC 2.4.1.1). Catalysed by glycogen phosphorylase: Spro_4636, Spro_4643; 4-alpha-glucanotransferase: Spro_4635.
* Starch <=> Maltose + Dextrin. Starch <=> Dextrin + Maltose (R02112, EC 3.2.1.1). Catalysed by alpha-amylase: Spro_0054, Spro_1387.
* Maltodextrin <=> Maltose. Maltodextrin + H2O <=> Maltose (R11262, EC 3.2.1.1). Catalysed by alpha-amylase: Spro_0054, Spro_1387.
* L-Homoserine <=> O-Succinyl-L-homoserine. Succinyl-CoA + L-Homoserine <=> CoA + O-Succinyl-L-homoserine (R01777, EC 2.3.1.46). Catalysed by homoserine O-succinyltransferase/O-acetyltransferase: Spro_4504.
* O-Succinyl-L-homoserine <=> Succinate + L-Cystathionine. O-Succinyl-L-homoserine + L-Cysteine <=> L-Cystathionine + Succinate (R03260, EC 2.5.1.48). Catalysed by cystathionine gamma-synthase: Spro_4786.
* Succinate <=> Succinyl-CoA. ATP + Succinate + CoA <=> ADP + Orthophosphate + Succinyl-CoA (R00405, EC 6.2.1.5). Catalysed by succinyl-CoA synthetase alpha subunit: Spro_1270; succinyl-CoA synthetase beta subunit: Spro_1269.
* Succinate <=> Fumarate. Quinone + Succinate <=> Hydroquinone + Fumarate (R02164, EC 1.3.5.1). Catalysed by succinate dehydrogenase flavoprotein subunit: Spro_1265; succinate dehydrogenase iron-sulfur subunit: Spro_1266; succinate dehydrogenase cytochrome b subunit: Spro_1263; succinate dehydrogenase membrane anchor subunit: Spro_1264; succinate dehydrogenase flavoprotein subunit: Spro_0419; succinate dehydrogenase iron-sulfur subunit: Spro_0418; succinate dehydrogenase subunit C: Spro_0417; succinate dehydrogenase subunit D: Spro_0416, subunit.
* L-Threonine <=> Glycine. L-Threonine <=> Glycine + Acetaldehyde (R00751, EC 4.1.2.48). Catalysed by threonine aldolase: Spro_1663.
* L-Threonine <=> 2-Oxobutanoate. L-Threonine <=> 2-Oxobutanoate + Ammonia (R00996, EC 4.3.1.19). Catalysed by threonine dehydratase: Spro_0037, Spro_1638, Spro_4756.
* Penicillin <=> 6-Aminopenicillanate. Penicillin + H2O <=> Carboxylate + 6-Aminopenicillanate (R02170, EC 3.5.1.11). Catalysed by penicillin G amidase: Spro_3142.
* Fe-coproporphyrin III <=> Coproporphyrin III. Fe-coproporphyrin III + 2 H+ <=> Coproporphyrin III + Fe2+ (R11329, EC 4.99.1.9). Catalysed by protoporphyrin/coproporphyrin ferrochelatase: Spro_1143.
* Aminofructose 6-phosphate <=> Iminoerythrose 4-phosphate. Aminofructose 6-phosphate + D-Ribose 5-phosphate <=> Iminoerythrose 4-phosphate + Sedoheptulose 7-phosphate (R06590, EC 2.2.1.1). Catalysed by transketolase: Spro_3480, Spro_3954.
* AMP <=> ADP. ATP + AMP <=> 2 ADP (R00127, EC 2.7.4.3). Catalysed by adenylate kinase: Spro_1139.
* IMP <=> 1-(5'-Phosphoribosyl)-5-formamido-4-imidazolecarboxamide. IMP + H2O <=> 1-(5'-Phosphoribosyl)-5-formamido-4-imidazolecarboxamide (R01127, EC 3.5.4.10). Catalysed by phosphoribosylaminoimidazolecarboxamide formyltransferase / IMP cyclohydrolase: Spro_0293.
* IMP <=> Xanthosine 5'-phosphate. IMP + NAD+ + H2O <=> Xanthosine 5'-phosphate + NADH + H+ (R01130, EC 1.1.1.205). Catalysed by IMP dehydrogenase: Spro_3596.
* Xanthosine 5'-phosphate <=> Xanthine. Xanthosine 5'-phosphate + Diphosphate <=> Xanthine + 5-Phospho-alpha-D-ribose 1-diphosphate (R02142, EC 2.4.2.22, 2.4.2.8). Catalysed by hypoxanthine phosphoribosyltransferase: Spro_3998; xanthine phosphoribosyltransferase: Spro_0964.
* Xanthosine 5'-phosphate <=> Xanthosine. Xanthosine 5'-phosphate + H2O <=> Xanthosine + Orthophosphate (R02719, EC 3.1.3.5). Catalysed by 5'-nucleotidase: Spro_1224; 5'/3'-nucleotidase: Spro_0829; 5'-nucleotidase / UDP-sugar diphosphatase: Spro_1147.
* Xanthosine <=> Xanthine. Xanthosine + Orthophosphate <=> Xanthine + alpha-D-Ribose 1-phosphate (R02297, EC 2.4.2.1). Catalysed by purine-nucleoside phosphorylase: Spro_4255; purine-nucleoside phosphorylase: Spro_0663; purine/pyrimidine-nucleoside phosphorylase: Spro_1026.
* L-Asparagine <=> L-Aspartate. ATP + L-Aspartate + Ammonia <=> AMP + Diphosphate + L-Asparagine (R00483, EC 6.3.1.1). Catalysed by aspartate--ammonia ligase: Spro_4905.
* L-Asparagine <=> L-Aspartate. L-Asparagine + H2O <=> L-Aspartate + Ammonia (R00485, EC 3.5.1.1). Catalysed by L-asparaginase: Spro_1705, Spro_2723; L-asparaginase / beta-aspartyl-peptidase: Spro_1549.
* Sulfate <=> Adenylyl sulfate. ATP + Sulfate <=> Diphosphate + Adenylyl sulfate (R00529, EC 2.7.7.4). Catalysed by sulfate adenylyltransferase subunit 1: Spro_0819; sulfate adenylyltransferase subunit 2: Spro_0818.
* L-Asparagine <=> L-Aspartate. ATP + L-Aspartate + L-Glutamine + H2O <=> AMP + Diphosphate + L-Asparagine + L-Glutamate (R00578, EC 6.3.5.4). Catalysed by asparagine synthase (glutamine-hydrolysing): Spro_1222.
* N-Acetylornithine <=> L-Ornithine. N-Acetylornithine + H2O <=> Acetate + L-Ornithine (R00669, EC 3.5.1.16). Catalysed by acetylornithine deacetylase: Spro_4782.
* Ethanol <=> Acetaldehyde. Ethanol + NADP+ <=> Acetaldehyde + NADPH + H+ (R00746, EC 1.1.1.2). Catalysed by alcohol dehydrogenase (NADP+): Spro_4441.
* Ethanol <=> Acetaldehyde. Ethanol + NAD+ <=> Acetaldehyde + NADH + H+ (R00754, EC 1.1.1.1). Catalysed by S-(hydroxymethyl)glutathione dehydrogenase / alcohol dehydrogenase: Spro_1557; acetaldehyde dehydrogenase / alcohol dehydrogenase: Spro_2704; alcohol dehydrogenase, propanol-preferring: Spro_2403; alcohol dehydrogenase: Spro_3658.
* 5-Phosphoribosylamine <=> 5-Phospho-alpha-D-ribose 1-diphosphate. 5-Phosphoribosylamine + Diphosphate + L-Glutamate <=> L-Glutamine + 5-Phospho-alpha-D-ribose 1-diphosphate + H2O (R01072, EC 2.4.2.14). Catalysed by amidophosphoribosyltransferase: Spro_3328.
* L-Leucine <=> 4-Methyl-2-oxopentanoate. L-Leucine + 2-Oxoglutarate <=> 4-Methyl-2-oxopentanoate + L-Glutamate (R01090, EC 2.6.1.42). Catalysed by branched-chain amino acid aminotransferase: Spro_4758.
* Butanoyl-CoA <=> Crotonoyl-CoA. Butanoyl-CoA + NAD+ <=> Crotonoyl-CoA + NADH + H+ (R01171, EC 1.3.1.44). Catalysed by enoyl-[acyl-carrier protein] reductase / trans-2-enoyl-CoA reductase (NAD+): Spro_1949.
* Phenyllactate <=> Phenylpyruvate. Phenyllactate + NAD+ <=> Phenylpyruvate + NADH + H+ (R01370, EC 1.1.1.237). Catalysed by hydroxycarboxylate dehydrogenase B: Spro_2010.
* Phenyllactate <=> Phenylpyruvate. Phenyllactate + NADP+ <=> Phenylpyruvate + NADPH + H+ (R01371, EC 1.1.1.237). Catalysed by hydroxycarboxylate dehydrogenase B: Spro_2010.
* alpha-D-Glucose <=> beta-D-Glucose (R01602, EC 5.1.3.3). Catalysed by aldose 1-epimerase: Spro_1290, Spro_4225.
* beta-D-Glucose <=> beta-D-Glucose 6-phosphate. ATP + beta-D-Glucose <=> ADP + beta-D-Glucose 6-phosphate (R01600, EC 2.7.1.2). Catalysed by glucokinase: Spro_3407.
* Apo-[acyl-carrier protein] <=> Acyl-carrier protein. CoA + Apo-[acyl-carrier protein] <=> Adenosine 3',5'-bisphosphate + Acyl-carrier protein (R01625, EC 2.7.8.7). Catalysed by holo-[acyl-carrier protein] synthase: Spro_3665; enterobactin synthetase component D / holo-[acyl-carrier protein] synthase: Spro_3163.
* alpha-D-Glucose <=> alpha-D-Glucose 6-phosphate. ATP + alpha-D-Glucose <=> ADP + alpha-D-Glucose 6-phosphate (R01786, EC 2.7.1.2). Catalysed by glucokinase: Spro_3407.
* (S)-3-Hydroxybutanoyl-CoA <=> Acetoacetyl-CoA. (S)-3-Hydroxybutanoyl-CoA + NAD+ <=> Acetoacetyl-CoA + NADH + H+ (R01975, EC 1.1.1.35). Catalysed by 3-hydroxyacyl-CoA dehydrogenase / enoyl-CoA hydratase / 3-hydroxybutyryl-CoA epimerase: Spro_3378; 3-hydroxyacyl-CoA dehydrogenase / enoyl-CoA hydratase / 3-hydroxybutyryl-CoA epimerase / enoyl-CoA isomerase: Spro_0261.
* N-Acetylornithine <=> N-Acetyl-L-glutamate 5-semialdehyde. N-Acetylornithine + 2-Oxoglutarate <=> N-Acetyl-L-glutamate 5-semialdehyde + L-Glutamate (R02283, EC 2.6.1.11). Catalysed by acetylornithine/N-succinyldiaminopimelate aminotransferase: Spro_4582.
* Prunasin <=> Mandelonitrile. Prunasin + H2O <=> Mandelonitrile + D-Glucose (R02558, EC 3.2.1.21). Catalysed by beta-glucosidase: Spro_1371.
* Prunasin <=> Amygdalin. Prunasin + D-Glucose <=> Amygdalin + H2O (R02985, EC 3.2.1.21). Catalysed by beta-glucosidase: Spro_1371.
* (S)-3-Hydroxybutanoyl-CoA <=> Crotonoyl-CoA. (S)-3-Hydroxybutanoyl-CoA <=> Crotonoyl-CoA + H2O (R03026, EC 4.2.1.17). Catalysed by enoyl-CoA hydratase: Spro_3077; 3-hydroxyacyl-CoA dehydrogenase / enoyl-CoA hydratase / 3-hydroxybutyryl-CoA epimerase: Spro_3378; 3-hydroxyacyl-CoA dehydrogenase / enoyl-CoA hydratase / 3-hydroxybutyryl-CoA epimerase / enoyl-CoA isomerase: Spro_0261.
* (R)-3-(4-Hydroxyphenyl)lactate <=> 3-(4-Hydroxyphenyl)pyruvate. (R)-3-(4-Hydroxyphenyl)lactate + NAD+ <=> 3-(4-Hydroxyphenyl)pyruvate + NADH + H+ (R03337, EC 1.1.1.237). Catalysed by hydroxycarboxylate dehydrogenase B: Spro_2010.
* (R)-3-(4-Hydroxyphenyl)lactate <=> 3-(4-Hydroxyphenyl)pyruvate. (R)-3-(4-Hydroxyphenyl)lactate + NADP+ <=> 3-(4-Hydroxyphenyl)pyruvate + NADPH + H+ (R03339, EC 1.1.1.237). Catalysed by hydroxycarboxylate dehydrogenase B: Spro_2010.
* (S,S)-Butane-2,3-diol <=> (S)-Acetoin. (S,S)-Butane-2,3-diol + NAD+ <=> (S)-Acetoin + NADH + H+ (R03707, EC 1.1.1.76). Catalysed by meso-butanediol dehydrogenase / (S,S)-butanediol dehydrogenase / diacetyl reductase: Spro_2063.
* 5-Phosphoribosylamine <=> 5'-Phosphoribosylglycinamide. ATP + 5-Phosphoribosylamine + Glycine <=> ADP + Orthophosphate + 5'-Phosphoribosylglycinamide (R04144, EC 6.3.4.13). Catalysed by phosphoribosylamine---glycine ligase: Spro_0292.
* 5'-Phosphoribosylglycinamide <=> 5'-Phosphoribosyl-N-formylglycinamide. 10-Formyltetrahydrofolate + 5'-Phosphoribosylglycinamide <=> Tetrahydrofolate + 5'-Phosphoribosyl-N-formylglycinamide (R04325, EC 2.1.2.2). Catalysed by phosphoribosylglycinamide formyltransferase 1: Spro_3525.
* 5'-Phosphoribosyl-N-formylglycinamide <=> 2-(Formamido)-N1-(5'-phosphoribosyl)acetamidine. ATP + 5'-Phosphoribosyl-N-formylglycinamide + L-Glutamine + H2O <=> ADP + Orthophosphate + 2-(Formamido)-N1-(5'-phosphoribosyl)acetamidine + L-Glutamate (R04463, EC 6.3.5.3). Catalysed by phosphoribosylformylglycinamidine synthase: Spro_3654.
* 2-(Formamido)-N1-(5'-phosphoribosyl)acetamidine <=> Aminoimidazole ribotide. ATP + 2-(Formamido)-N1-(5'-phosphoribosyl)acetamidine <=> ADP + Orthophosphate + Aminoimidazole ribotide (R04208, EC 6.3.3.1). Catalysed by phosphoribosylformylglycinamidine cyclo-ligase: Spro_3524.
* Aminoimidazole ribotide <=> 5-Carboxyamino-1-(5-phospho-D-ribosyl)imidazole. ATP + Aminoimidazole ribotide + HCO3- <=> ADP + Orthophosphate + 5-Carboxyamino-1-(5-phospho-D-ribosyl)imidazole (R07404, EC 6.3.4.18). Catalysed by 5-(carboxyamino)imidazole ribonucleotide synthase: Spro_1162.
* 5-Carboxyamino-1-(5-phospho-D-ribosyl)imidazole <=> 1-(5-Phospho-D-ribosyl)-5-amino-4-imidazolecarboxylate (R07405, EC 5.4.99.18). Catalysed by 5-(carboxyamino)imidazole ribonucleotide mutase: Spro_1163.
* 1-(5-Phospho-D-ribosyl)-5-amino-4-imidazolecarboxylate <=> 1-(5'-Phosphoribosyl)-5-amino-4-(N-succinocarboxamide)-imidazole. ATP + 1-(5-Phospho-D-ribosyl)-5-amino-4-imidazolecarboxylate + L-Aspartate <=> ADP + Orthophosphate + 1-(5'-Phosphoribosyl)-5-amino-4-(N-succinocarboxamide)-imidazole (R04591, EC 6.3.2.6). Catalysed by phosphoribosylaminoimidazole-succinocarboxamide synthase: Spro_3507.
* 1-(5'-Phosphoribosyl)-5-amino-4-(N-succinocarboxamide)-imidazole <=> 1-(5'-Phosphoribosyl)-5-amino-4-imidazolecarboxamide. 1-(5'-Phosphoribosyl)-5-amino-4-(N-succinocarboxamide)-imidazole <=> Fumarate + 1-(5'-Phosphoribosyl)-5-amino-4-imidazolecarboxamide (R04559, EC 4.3.2.2). Catalysed by adenylosuccinate lyase: Spro_2020.
* 1-(5'-Phosphoribosyl)-5-amino-4-imidazolecarboxamide <=> 1-(5'-Phosphoribosyl)-5-formamido-4-imidazolecarboxamide. 10-Formyltetrahydrofolate + 1-(5'-Phosphoribosyl)-5-amino-4-imidazolecarboxamide <=> Tetrahydrofolate + 1-(5'-Phosphoribosyl)-5-formamido-4-imidazolecarboxamide (R04560, EC 2.1.2.3). Catalysed by phosphoribosylaminoimidazolecarboxamide formyltransferase / IMP cyclohydrolase: Spro_0293.
* 5'-Phosphoribosylglycinamide <=> 5'-Phosphoribosyl-N-formylglycinamide. Formate + ATP + 5'-Phosphoribosylglycinamide <=> ADP + Orthophosphate + 5'-Phosphoribosyl-N-formylglycinamide (R06974, EC 6.3.1.21). Catalysed by phosphoribosylglycinamide formyltransferase 2: Spro_2805.
* (2S,3S)-3-Hydroxy-2-methylbutanoyl-CoA <=> 2-Methylacetoacetyl-CoA. (2S,3S)-3-Hydroxy-2-methylbutanoyl-CoA + NAD+ <=> 2-Methylacetoacetyl-CoA + NADH + H+ (R04203, EC 1.1.1.35). Catalysed by 3-hydroxyacyl-CoA dehydrogenase / enoyl-CoA hydratase / 3-hydroxybutyryl-CoA epimerase: Spro_3378; 3-hydroxyacyl-CoA dehydrogenase / enoyl-CoA hydratase / 3-hydroxybutyryl-CoA epimerase / enoyl-CoA isomerase: Spro_0261.
* (2S,3S)-3-Hydroxy-2-methylbutanoyl-CoA <=> 2-Methylbut-2-enoyl-CoA. (2S,3S)-3-Hydroxy-2-methylbutanoyl-CoA <=> 2-Methylbut-2-enoyl-CoA + H2O (R04204, EC 4.2.1.17). Catalysed by enoyl-CoA hydratase: Spro_3077; 3-hydroxyacyl-CoA dehydrogenase / enoyl-CoA hydratase / 3-hydroxybutyryl-CoA epimerase: Spro_3378; 3-hydroxyacyl-CoA dehydrogenase / enoyl-CoA hydratase / 3-hydroxybutyryl-CoA epimerase / enoyl-CoA isomerase: Spro_0261.
* 2-Octaprenyl-6-methoxy-1,4-benzoquinone <=> 2-Octaprenyl-3-methyl-6-methoxy-1,4-benzoquinone. 2-Octaprenyl-6-methoxy-1,4-benzoquinone + S-Adenosyl-L-methionine <=> 2-Octaprenyl-3-methyl-6-methoxy-1,4-benzoquinone + S-Adenosyl-L-homocysteine (R04990). Catalysed by demethylmenaquinone methyltransferase / 2-methoxy-6-polyprenyl-1,4-benzoquinol methylase: Spro_0248.
* 2-Octaprenyl-3-methyl-5-hydroxy-6-methoxy-1,4-benzoquinone <=> Ubiquinone-8. 2-Octaprenyl-3-methyl-5-hydroxy-6-methoxy-1,4-benzoquinone + S-Adenosyl-L-methionine <=> Ubiquinone-8 + S-Adenosyl-L-homocysteine (R05614, EC 2.1.1.64). Catalysed by 2-polyprenyl-6-hydroxyphenyl methylase / 3-demethylubiquinone-9 3-methyltransferase: Spro_3270.
* Ethanol <=> Acetaldehyde. Ethanol + Ubiquinone <=> Acetaldehyde + Ubiquinol (R09479, EC 1.1.5.5). Catalysed by alcohol dehydrogenase (quinone), cytochrome c subunit: Spro_2138.
* meso-2,3-Butanediol <=> (R)-Acetoin. meso-2,3-Butanediol + NAD+ <=> (R)-Acetoin + NADH + H+ (R10505, EC 1.1.1.-). Catalysed by meso-butanediol dehydrogenase / (S,S)-butanediol dehydrogenase / diacetyl reductase: Spro_2063.
* Links Sinigrin and Sinigrin-6-phosphate. Sinigrin + Protein N(pi)-phospho-L-histidine <=> Sinigrin-6-phosphate + Protein histidine (R13791, EC 2.7.1.-). Catalysed by beta-glucoside PTS system EIICBA component: Spro_2323.
* UDP-glucose <=> D-Glucose 1-phosphate. UTP + D-Glucose 1-phosphate <=> Diphosphate + UDP-glucose (R00289, EC 2.7.7.9). Catalysed by UTP--glucose-1-phosphate uridylyltransferase: Spro_1581, Spro_1582, Spro_2709.
* D-Fructose <=> D-Fructose 6-phosphate. ATP + D-Fructose <=> ADP + D-Fructose 6-phosphate (R00760, EC 2.7.1.4). Catalysed by fructokinase: Spro_1036, Spro_4203.
* Sucrose <=> D-Fructose. Sucrose + H2O <=> D-Fructose + D-Glucose (R00801, EC 3.2.1.20, 3.2.1.26). Catalysed by alpha-glucosidase: Spro_1049, Spro_2521, Spro_3598; beta-fructofuranosidase: Spro_2082, Spro_4206.
* UDP-glucose <=> alpha,alpha'-Trehalose 6-phosphate. UDP-glucose + alpha-D-Glucose 6-phosphate <=> UDP + alpha,alpha'-Trehalose 6-phosphate (R02737, EC 2.4.1.15). Catalysed by trehalose 6-phosphate synthase: Spro_0583.
* Enzyme N6-(dihydrolipoyl)lysine + NAD+ <=> Enzyme N6-(lipoyl)lysine + NADH + H+ (R07618, EC 1.8.1.4). Catalysed by dihydrolipoyl dehydrogenase: Spro_4009, Spro_4777.
* Sinigrin-6-phosphate + H2O <=> Allyl isothiocyanate + Sulfate + D-Glucose 6-phosphate (R13792, EC 3.2.1.86). Catalysed by 6-phospho-beta-glucosidase: Spro_0575, Spro_0836, Spro_2324, Spro_2500, Spro_4221.

Other genes on the map:
* Spro_4638: Rhodanese domain protein [K02439; EC 2.8.1.1]
* Spro_1903: fatty acid/phospholipid synthesis protein PlsX [K03621; EC 2.3.1.274]
* Spro_0704: Taurine catabolism dioxygenase TauD/TfdA [K22874; EC 1.14.20.9, 1.14.20.10]
* Spro_0703: Pyoverdine biosynthesis protein [K22952; EC 4.1.99.24]
* Spro_0505: Sterol-binding domain protein [K24843]

This pathway is Biosynthesis of secondary metabolites - Serratia proteamaculans.
KEGG pathway spe01110

Modules complete in this genome:
* Valine/isoleucine biosynthesis, pyruvate => valine / 2-oxobutanoate => isoleucine (M00019)
* Cysteine biosynthesis, serine => cysteine (M00021)
* Shikimate pathway, phosphoenolpyruvate + erythrose-4P => chorismate (M00022)
* Tryptophan biosynthesis, chorismate => tryptophan (M00023)
* Phenylalanine biosynthesis, chorismate => phenylpyruvate => phenylalanine (M00024)
* Riboflavin biosynthesis, plants and bacteria, GTP => riboflavin/FMN/FAD (M00125)
* C10-C20 isoprenoid biosynthesis, bacteria (M00364)
* Histidine biosynthesis, PRPP => histidine (M00026)
* Glyoxylate cycle (M00012)
* Menaquinone biosynthesis, chorismate (+ polyprenyl-PP) => menaquinol (M00116)
* Ubiquinone biosynthesis, prokaryotes, chorismate (+ polyprenyl-PP) => ubiquinol (M00117)
* Pantothenate biosynthesis, valine/L-aspartate => pantothenate (M00119)
* Threonine biosynthesis, aspartate => homoserine => threonine (M00018)
* Heme biosynthesis, plants and bacteria, glutamate => heme (M00121)
* C5 isoprenoid biosynthesis, non-mevalonate pathway (M00096)
* Leucine biosynthesis, 2-oxoisovalerate => 2-oxoisocaproate (M00432)
* Siroheme biosynthesis, glutamyl-tRNA => siroheme (M00846)
* Dapdiamides biosynthesis, L-2,3-diaminopropanoate => dapdiamide A/B/C (M00904)
* Aerobactin biosynthesis, lysine => aerobactin (M00918)
* Ubiquinone biosynthesis, O2-independent, prokaryotes, chorismate (+ polyprenyl-PP) => ubiquinol (M00989)

Related pathways:
* Glycolysis / Gluconeogenesis; Citrate cycle (TCA cycle); Pentose phosphate pathway; Ascorbate and aldarate metabolism; Mycolic acid biosynthesis; Ubiquinone and other terpenoid-quinone biosynthesis; Arginine biosynthesis; Purine metabolism; Alanine, aspartate and glutamate metabolism; Glycine, serine and threonine metabolism; Monobactam biosynthesis; Cysteine and methionine metabolism; Valine, leucine and isoleucine degradation; Valine, leucine and isoleucine biosynthesis; Lysine biosynthesis; Carbapenem biosynthesis; Histidine metabolism; Tryptophan metabolism; Phenylalanine, tyrosine and tryptophan biosynthesis; Novobiocin biosynthesis; Phosphonate and phosphinate metabolism; Cyanoamino acid metabolism; Starch and sucrose metabolism; Streptomycin biosynthesis; Polyketide sugar unit biosynthesis; Acarbose and validamycin biosynthesis; Glycerophospholipid metabolism; alpha-Linolenic acid metabolism; Glyoxylate and dicarboxylate metabolism; Butanoate metabolism; Riboflavin metabolism; Pantothenate and CoA biosynthesis; Porphyrin metabolism; Terpenoid backbone biosynthesis; Biosynthesis of various other secondary metabolites; Biosynthesis of various antibiotics; Biosynthesis of various plant secondary metabolites; Biosynthesis of siderophore group nonribosomal peptides
